# Biosynthesis of secondary metabolites - Aquarana catesbeiana (American bullfrog) (part 2 of 2)
KEGG pathway acat01110
Organism: Aquarana catesbeiana (American bullfrog) (Eukaryotes > Animals > Amphibians > Anura)
Derived from the reference map by orthology, which does not show that the pathway is active here.

[Further reactions]
* 1,2-Diacyl-sn-glycerol <=> Phosphatidate. Phosphatidate + H2O <=> 1,2-Diacyl-sn-glycerol + Orthophosphate (R02239, EC 3.1.3.4). Catalysed by phospholipid phosphatase: PLPP3 (141103849), PLPP2 (141103905), PLPP1 (141133417), 141133438; phosphatidate phosphatase LPIN: 141113431, LPIN1 (141139349), LPIN2 (141145086); diacylglycerol diphosphate phosphatase / phosphatidate phosphatase: PLPP4 (141105964), PLPP5 (141133159).
* Phosphatidylserine <=> Phosphatidylethanolamine. Phosphatidylserine <=> Phosphatidylethanolamine + CO2 (R02055, EC 4.1.1.65). Catalysed by phosphatidylserine decarboxylase: PISD (141142577), 141148113.
* Phosphatidylethanolamine <=> Phosphatidate. Phosphatidylethanolamine + H2O <=> Ethanolamine + Phosphatidate (R02051, EC 3.1.4.4). Catalysed by phospholipase D1/2: PLD2 (141133552), PLD1 (141139765); phospholipase D3/4: PLD3 (141107632).
* Phosphatidate <=> CDP-diacylglycerol. CTP + Phosphatidate <=> Diphosphate + CDP-diacylglycerol (R01799, EC 2.7.7.41). Catalysed by phosphatidate cytidylyltransferase: CDS1 (141108534), CDS2 (141132987).
* Phosphatidylcholine <=> Phosphatidate. Phosphatidylcholine + H2O <=> Phosphatidate + Choline (R01310, EC 3.1.4.4). Catalysed by phospholipase D1/2: PLD2, PLD1; phospholipase D3/4: PLD3.
* Phosphatidate <=> 1-Acyl-sn-glycerol 3-phosphate. Phosphatidate + CoA <=> 1-Acyl-sn-glycerol 3-phosphate + Acyl-CoA (R02241, EC 2.3.1.51). Catalysed by lysophosphatidate acyltransferase: AGPAT1 (141107562), AGPAT2 (141108227); lysophospholipid acyltransferase 1/2: 141128744, MBOAT2 (141139379), MBOAT1 (141144968); lysophosphatidic acid acyltransferase / lysophosphatidylinositol acyltransferase: AGPAT4 (141140372); lysophosphatidiate acyltransferase: AGPAT5 (141139978).
* 1,2-Diacyl-sn-glycerol <=> Phosphatidate. ATP + 1,2-Diacyl-sn-glycerol <=> ADP + Phosphatidate (R02240, EC 2.7.1.107). Catalysed by diacylglycerol kinase (ATP): DGKQ (141102885), DGKZ (141111997), DGKE (141113498), DGKA (141127467), DGKH (141127594), DGKI (141132877), DGKD (141139525), DGKB (141144129).
* Links Triacylglycerol and 1,2-Diacyl-sn-glycerol. Triacylglycerol + CoA <=> 1,2-Diacyl-sn-glycerol + Acyl-CoA (R02251, EC 2.3.1.20). Catalysed by diacylglycerol O-acyltransferase 2: 141108821, DGAT2 (141126530), MOGAT3 (141133470), 141139636.
* Phosphatidylcholine <=> (9Z,12Z,15Z)-Octadecatrienoic acid. Phosphatidylcholine + H2O <=> 1-Acyl-sn-glycero-3-phosphocholine + (9Z,12Z,15Z)-Octadecatrienoic acid (R07859, EC 3.1.1.4). Catalysed by secretory phospholipase A2: 141101772, PLA2G12B (141106111), 141110264, PLA2G12A (141110839), 141111019, 141111737, PROCA1 (141129045), PLA2G1B (141143225); phospholipase B1, membrane-associated: PLB1 (141141081); cytosolic phospholipase A2: PLA2G4A (141103359), PLA2G4F (141117068), 141117501, 141117672, 141123276, 141123342, 141123368, 141123432, 141123532, 141123548, 141128874, 141128916, 141128922, 141128932, 141128992, 141129234, 141139315; calcium-independent phospholipase A2: PLA2G6 (141103230).
* Phosphatidylethanolamine <=> 1,2-Diacyl-sn-glycerol. Phosphatidylethanolamine + H2O <=> 1,2-Diacyl-sn-glycerol + Ethanolamine phosphate (R02052, EC 3.1.4.62). Catalysed by sphingomyelin synthase / ceramide phosphoethanolamine synthase / phosphatidylethanolamine phospholipase C: SGMS1 (141106002), SGMS2 (141110609); ceramide phosphoethanolamine synthase / phosphatidylethanolamine phospholipase C: SAMD8 (141106214).
* Phosphatidylethanolamine <=> Phosphatidyl-N-methylethanolamine. S-Adenosyl-L-methionine + Phosphatidylethanolamine <=> S-Adenosyl-L-homocysteine + Phosphatidyl-N-methylethanolamine (R02056, EC 2.1.1.17). Catalysed by phosphatidylethanolamine/phosphatidyl-N-methylethanolamine N-methyltransferase: PEMT (141148671).
* Phosphatidyl-N-methylethanolamine <=> Phosphatidyl-N-dimethylethanolamine. S-Adenosyl-L-methionine + Phosphatidyl-N-methylethanolamine <=> S-Adenosyl-L-homocysteine + Phosphatidyl-N-dimethylethanolamine (R03424, EC 2.1.1.71). Catalysed by phosphatidylethanolamine/phosphatidyl-N-methylethanolamine N-methyltransferase: PEMT.
* Phosphatidyl-N-dimethylethanolamine <=> Phosphatidylcholine. S-Adenosyl-L-methionine + Phosphatidyl-N-dimethylethanolamine <=> S-Adenosyl-L-homocysteine + Phosphatidylcholine (R01320, EC 2.1.1.71). Catalysed by phosphatidylethanolamine/phosphatidyl-N-methylethanolamine N-methyltransferase: PEMT.
* Phosphatidylethanolamine <=> 1,2-Diacyl-sn-glycerol. CDP-ethanolamine + 1,2-Diacyl-sn-glycerol <=> CMP + Phosphatidylethanolamine (R02057, EC 2.7.8.1). Catalysed by ethanolaminephosphotransferase: SELENOI (141139246), 141146062; choline/ethanolamine phosphotransferase: CEPT1 (141128595).
* Phosphatidylserine <=> Phosphatidylethanolamine. Phosphatidylethanolamine + L-Serine <=> Phosphatidylserine + Ethanolamine (R07376, EC 2.7.8.29). Catalysed by phosphatidylserine synthase 2: PTDSS2 (141112102).
* ADP <=> ATP. ATP + NDP <=> ADP + Nucleoside triphosphate (R00331, EC 2.7.4.6). Catalysed by nucleoside-diphosphate kinase: 141102588, NME7 (141128377), NME6 (141131689), 141148468, NME4 (141148800), NME3 (141148860); adenylate/nucleoside-diphosphate kinase: AK9 (141140180).
* L-Ornithine <=> L-Glutamate 5-semialdehyde. L-Ornithine + 2-Oxoglutarate <=> L-Glutamate 5-semialdehyde + L-Glutamate (R00667, EC 2.6.1.13). Catalysed by ornithine--oxo-acid transaminase: OAT (141105667).
* L-Glutamate 5-semialdehyde <=> L-Glutamyl 5-phosphate. L-Glutamate 5-semialdehyde + Orthophosphate + NADP+ <=> L-Glutamyl 5-phosphate + NADPH + H+ (R03313, EC 1.2.1.41). Catalysed by delta-1-pyrroline-5-carboxylate synthetase: ALDH18A1.
* L-Ornithine <=> Putrescine. L-Ornithine <=> Putrescine + CO2 (R00670, EC 4.1.1.17). Catalysed by ornithine decarboxylase: 141139367.
* S-Adenosylmethioninamine + Putrescine <=> Spermidine. S-Adenosylmethioninamine + Putrescine <=> 5'-Methylthioadenosine + Spermidine (R01920, EC 2.5.1.16). Catalysed by spermidine synthase: SRM (141111297).
* sn-Glycerol 3-phosphate <=> Glycerone phosphate. sn-Glycerol 3-phosphate + NAD+ <=> Glycerone phosphate + NADH + H+ (R00842, EC 1.1.1.8). Catalysed by glycerol-3-phosphate dehydrogenase (NAD+): GPD1 (141127035), GPD1L (141144518), 141147305.
* sn-Glycerol 3-phosphate <=> Glycerone phosphate. sn-Glycerol 3-phosphate + FAD <=> Glycerone phosphate + FADH2 (R00848, EC 1.1.5.3). Catalysed by glycerol-3-phosphate dehydrogenase: GPD2 (141147075).
* sn-Glycerol 3-phosphate <=> 1-Acyl-sn-glycerol 3-phosphate. sn-Glycerol 3-phosphate + Acyl-CoA <=> 1-Acyl-sn-glycerol 3-phosphate + CoA (R00851, EC 2.3.1.15). Catalysed by glycerol-3-phosphate O-acyltransferase 1/2: GPAM (141105777), GPAT2 (141134006).
* D-Ribulose 5-phosphate <=> D-Xylulose 5-phosphate (R01529, EC 5.1.3.1). Catalysed by ribulose-phosphate 3-epimerase: RPE (141146846).
* 4-Hydroxy-3-polyprenylbenzoate <=> 3,4-Dihydroxy-5-polyprenylbenzoate. 4-Hydroxy-3-polyprenylbenzoate + 2 Reduced [2Fe-2S] ferredoxin + Oxygen + 2 H+ <=> 3,4-Dihydroxy-5-polyprenylbenzoate + 2 Oxidized [2Fe-2S] ferredoxin + H2O (R08770, EC 1.14.15.45). Catalysed by 4-hydroxy-3-polyprenylbenzoate 5-hydroxylase / 2-methoxy-6-polyprenylphenol 4-hydroxylase: COQ6 (141117760).
* 3,4-Dihydroxy-5-polyprenylbenzoate <=> 3-Methoxy-4-hydroxy-5-polyprenylbenzoate. 3,4-Dihydroxy-5-polyprenylbenzoate + S-Adenosyl-L-methionine <=> 3-Methoxy-4-hydroxy-5-polyprenylbenzoate + S-Adenosyl-L-homocysteine (R08771, EC 2.1.1.114). Catalysed by polyprenyldihydroxybenzoate methyltransferase / 3-demethylubiquinol 3-O-methyltransferase: COQ3 (141140133).
* 3-Methoxy-4-hydroxy-5-polyprenylbenzoate <=> 2-Polyprenyl-6-methoxyphenol. 3-Methoxy-4-hydroxy-5-polyprenylbenzoate <=> 2-Polyprenyl-6-methoxyphenol + CO2 (R08772, EC 4.1.1.130). Catalysed by 4-hydroxy-3-methoxy-5-polyprenylbenzoate decarboxylase: COQ4 (141108383).
* 2-Polyprenyl-6-methoxyphenol <=> 2-Polyprenyl-6-methoxy-1,4-benzoquinone. 2-Polyprenyl-6-methoxyphenol + Oxygen <=> 2-Polyprenyl-6-methoxy-1,4-benzoquinone + H2O (R08773, EC 1.14.13.-). Catalysed by 4-hydroxy-3-polyprenylbenzoate 5-hydroxylase / 2-methoxy-6-polyprenylphenol 4-hydroxylase: COQ6.
* 2-Polyprenyl-6-methoxy-1,4-benzoquinone <=> 2-Polyprenyl-3-methyl-6-methoxy-1,4-benzoquinone. 2-Polyprenyl-6-methoxy-1,4-benzoquinone + S-Adenosyl-L-methionine <=> 2-Polyprenyl-3-methyl-6-methoxy-1,4-benzoquinone + S-Adenosyl-L-homocysteine (R08774). Catalysed by 2-methoxy-6-polyprenyl-1,4-benzoquinol methylase: COQ5.
* 2-Polyprenyl-3-methyl-5-hydroxy-6-methoxy-1,4-benzoquinone <=> Ubiquinone. 2-Polyprenyl-3-methyl-5-hydroxy-6-methoxy-1,4-benzoquinone + S-Adenosyl-L-methionine <=> Ubiquinone + S-Adenosyl-L-homocysteine (R08781, EC 2.1.1.64). Catalysed by polyprenyldihydroxybenzoate methyltransferase / 3-demethylubiquinol 3-O-methyltransferase: COQ3.
* 2-Polyprenyl-3-methyl-6-methoxy-1,4-benzoquinone <=> 2-Polyprenyl-3-methyl-5-hydroxy-6-methoxy-1,4-benzoquinone. 2-Polyprenyl-3-methyl-6-methoxy-1,4-benzoquinone + NADH + Oxygen <=> 2-Polyprenyl-3-methyl-5-hydroxy-6-methoxy-1,4-benzoquinone + NAD+ + H2O (R13408, EC 1.14.13.253). Catalysed by 3-demethoxyubiquinone 3-hydroxylase (NADH): COQ7 (141101784).
* D-Fructose 1,6-bisphosphate <=> Glycerone phosphate + D-Glyceraldehyde 3-phosphate (R01068, EC 4.1.2.13). Catalysed by fructose-bisphosphate aldolase, class I: 141106328, ALDOC (141129038), ALDOA (141148482).
* D-Glyceraldehyde 3-phosphate <=> Glycerone phosphate (R01015, EC 5.3.1.1). Catalysed by triosephosphate isomerase (TIM): TPI1 (141105512).
* D-Glyceraldehyde 3-phosphate <=> 3-Phospho-D-glyceroyl phosphate. D-Glyceraldehyde 3-phosphate + Orthophosphate + NAD+ <=> 3-Phospho-D-glyceroyl phosphate + NADH + H+ (R01061, EC 1.2.1.12). Catalysed by glyceraldehyde 3-phosphate dehydrogenase (phosphorylating): GAPDH (141105533).
* D-Glyceraldehyde 3-phosphate + D-Fructose 6-phosphate <=> D-Erythrose 4-phosphate + D-Xylulose 5-phosphate. D-Fructose 6-phosphate + D-Glyceraldehyde 3-phosphate <=> D-Erythrose 4-phosphate + D-Xylulose 5-phosphate (R01067, EC 2.2.1.1). Catalysed by transketolase: TKT (141103088), 141108561.
* D-Glyceraldehyde 3-phosphate + Sedoheptulose 7-phosphate <=> D-Xylulose 5-phosphate + D-Ribose 5-phosphate. Sedoheptulose 7-phosphate + D-Glyceraldehyde 3-phosphate <=> D-Ribose 5-phosphate + D-Xylulose 5-phosphate (R01641, EC 2.2.1.1). Catalysed by transketolase: TKT, 141108561.
* D-Ribose 5-phosphate <=> 5-Phospho-alpha-D-ribose 1-diphosphate. ATP + D-Ribose 5-phosphate <=> AMP + 5-Phospho-alpha-D-ribose 1-diphosphate (R01049, EC 2.7.6.1). Catalysed by ribose-phosphate pyrophosphokinase: PRPS1 (141108748), PRPS2 (141127945).
* D-Ribose 5-phosphate <=> D-Ribulose 5-phosphate (R01056, EC 5.3.1.6). Catalysed by ribose 5-phosphate isomerase A: RPIA (141119546).
* D-Glyceraldehyde 3-phosphate + Sedoheptulose 7-phosphate <=> D-Erythrose 4-phosphate + D-Fructose 6-phosphate. Sedoheptulose 7-phosphate + D-Glyceraldehyde 3-phosphate <=> D-Erythrose 4-phosphate + D-Fructose 6-phosphate (R08575, EC 2.2.1.2). Catalysed by transaldolase: TALDO1 (141112285).
* D-Fructose 6-phosphate <=> D-Fructose 1,6-bisphosphate. D-Fructose 1,6-bisphosphate + H2O <=> D-Fructose 6-phosphate + Orthophosphate (R00762, EC 3.1.3.11). Catalysed by fructose-1,6-bisphosphatase I: 141146724, FBP1 (141146732).
* L-2-Aminoadipate <=> 2-Oxoadipate. L-2-Aminoadipate + 2-Oxoglutarate <=> 2-Oxoadipate + L-Glutamate (R01939, EC 2.6.1.39). Catalysed by kynurenine/2-aminoadipate aminotransferase: AADAT (141113314).
* 2-Oxoadipate <=> Glutaryl-CoA. 2-Oxoadipate + CoA + NAD+ <=> Glutaryl-CoA + CO2 + NADH + H+ (R01933, EC 1.2.1.-). Catalysed by dihydrolipoyl dehydrogenase: DLD; 2-oxoglutarate dehydrogenase E2 component (dihydrolipoamide succinyltransferase): DLST; 2-oxoadipate dehydrogenase E1 component: DHTKD1 (141131799).
* Glutaryl-CoA <=> Crotonoyl-CoA. Glutaryl-CoA + Electron-transferring flavoprotein <=> Crotonoyl-CoA + Reduced electron-transferring flavoprotein + CO2 (R02488, EC 1.3.8.6). Catalysed by glutaryl-CoA dehydrogenase: GCDH (141133329).
* L-2-Aminoadipate 6-semialdehyde <=> N6-(L-1,3-Dicarboxypropyl)-L-lysine. N6-(L-1,3-Dicarboxypropyl)-L-lysine + NAD+ + H2O <=> L-Glutamate + L-2-Aminoadipate 6-semialdehyde + NADH + H+ (R02313, EC 1.5.1.9). Catalysed by alpha-aminoadipic semialdehyde synthase: AASS (141131945).
* N6-(L-1,3-Dicarboxypropyl)-L-lysine <=> L-Lysine. N6-(L-1,3-Dicarboxypropyl)-L-lysine + NADP+ + H2O <=> L-Lysine + 2-Oxoglutarate + NADPH + H+ (R00716, EC 1.5.1.8). Catalysed by alpha-aminoadipic semialdehyde synthase: AASS.
* L-2-Aminoadipate <=> L-2-Aminoadipate 6-semialdehyde. L-2-Aminoadipate 6-semialdehyde + NAD+ + H2O <=> L-2-Aminoadipate + NADH + H+ (R03102, EC 1.2.1.31). Catalysed by aldehyde dehydrogenase family 7 member A1: ALDH7A1.
* L-2-Aminoadipate <=> L-2-Aminoadipate 6-semialdehyde. L-2-Aminoadipate 6-semialdehyde + NADP+ + H2O <=> L-2-Aminoadipate + NADPH + H+ (R03103, EC 1.2.1.31). Catalysed by aldehyde dehydrogenase family 7 member A1: ALDH7A1.
* Cephalosporin C <=> (7R)-7-(5-Carboxy-5-oxopentanoyl)aminocephalosporinate. Cephalosporin C + H2O + Oxygen <=> (7R)-7-(5-Carboxy-5-oxopentanoyl)aminocephalosporinate + Ammonia + Hydrogen peroxide (R07400, EC 1.4.3.3). Catalysed by D-amino-acid oxidase: DAO (141144376).
* S-Adenosyl-L-methionine <=> S-Adenosylmethioninamine. S-Adenosyl-L-methionine + H+ <=> S-Adenosylmethioninamine + CO2 (R00178, EC 4.1.1.50). Catalysed by S-adenosylmethionine decarboxylase: AMD1 (141140190).
* L-Arginine <=> Urea + L-Ornithine. L-Arginine + H2O <=> L-Ornithine + Urea (R00551, EC 3.5.3.1). Catalysed by arginase: ARG2 (141117722), ARG1 (141140281).
* L-Arginine <=> L-Citrulline. 2 L-Arginine + 4 Oxygen + 3 NADPH + 3 H+ <=> 2 Nitric oxide + 2 L-Citrulline + 3 NADP+ + 4 H2O (R00557, EC 1.14.13.39). Catalysed by nitric-oxide synthase, brain: NOS1 (141139500); nitric-oxide synthase, inducible: NOS2 (141128989); nitric-oxide synthase, endothelial: NOS3 (141145698).
* Propanoyl-CoA <=> (S)-Methylmalonyl-CoA. ATP + Propanoyl-CoA + HCO3- <=> ADP + Orthophosphate + (S)-Methylmalonyl-CoA (R01859, EC 6.4.1.3). Catalysed by propionyl-CoA carboxylase alpha subunit: PCCA (141127701); propionyl-CoA carboxylase beta subunit: PCCB (141139421).
* Isocitrate <=> 2-Oxoglutarate. Isocitrate + NAD+ <=> 2-Oxoglutarate + CO2 + NADH + H+ (R00709, EC 1.1.1.41). Catalysed by isocitrate dehydrogenase (NAD+): IDH3G (141108587), IDH3B (141129748), IDH3A (141131644).
* Isocitrate <=> Oxalosuccinate. Isocitrate + NADP+ <=> Oxalosuccinate + NADPH + H+ (R01899, EC 1.1.1.42). Catalysed by isocitrate dehydrogenase: IDH2 (141131340), IDH1 (141146809).
* Oxalosuccinate <=> 2-Oxoglutarate. Oxalosuccinate <=> 2-Oxoglutarate + CO2 (R00268, EC 1.1.1.42). Catalysed by isocitrate dehydrogenase: IDH2, IDH1.
* (S)-Malate <=> Fumarate. (S)-Malate <=> Fumarate + H2O (R01082, EC 4.2.1.2). Catalysed by fumarate hydratase, class II: FH (141140600).
* D-Glucose 1-phosphate <=> alpha-D-Glucose 6-phosphate (R00959, EC 5.4.2.2). Catalysed by phosphoglucomutase: PGM1 (141103816); phosphoglucomutase / phosphopentomutase: PGM2 (141116535).
* alpha-D-Glucose 6-phosphate <=> beta-D-Glucose 6-phosphate (R02739, EC 5.3.1.9). Catalysed by glucose-6-phosphate isomerase: GPI (141112733).
* beta-D-Glucose 6-phosphate <=> D-Glucono-1,5-lactone 6-phosphate. beta-D-Glucose 6-phosphate + NADP+ <=> D-Glucono-1,5-lactone 6-phosphate + NADPH + H+ (R02736, EC 1.1.1.363, 1.1.1.49). Catalysed by glucose-6-phosphate 1-dehydrogenase: G6PD (141108619); hexose-6-phosphate dehydrogenase: H6PD (141111058).
* D-Glucono-1,5-lactone 6-phosphate <=> 6-Phospho-D-gluconate. D-Glucono-1,5-lactone 6-phosphate + H2O <=> 6-Phospho-D-gluconate (R02035, EC 3.1.1.31). Catalysed by 6-phosphogluconolactonase: PGLS (141133243); hexose-6-phosphate dehydrogenase: H6PD.
* 6-Phospho-D-gluconate <=> D-Ribulose 5-phosphate. 6-Phospho-D-gluconate + NADP+ <=> D-Ribulose 5-phosphate + CO2 + NADPH + H+ (R01528, EC 1.1.1.44). Catalysed by 6-phosphogluconate dehydrogenase: PGD (141111345).
* 6-Phospho-D-gluconate <=> D-Ribulose 5-phosphate. 6-Phospho-D-gluconate + NAD+ <=> D-Ribulose 5-phosphate + CO2 + NADH + H+ (R10221, EC 1.1.1.343). Catalysed by 6-phosphogluconate dehydrogenase: PGD.
* beta-D-Glucose 6-phosphate <=> D-Glucono-1,5-lactone 6-phosphate. beta-D-Glucose 6-phosphate + NAD+ <=> D-Glucono-1,5-lactone 6-phosphate + NADH + H+ (R10907, EC 1.1.1.363). Catalysed by glucose-6-phosphate 1-dehydrogenase: G6PD.
* alpha-D-Glucose 6-phosphate <=> beta-D-Fructose 6-phosphate (R02740, EC 5.3.1.9). Catalysed by glucose-6-phosphate isomerase: GPI.
* alpha-D-Glucose 6-phosphate <=> D-Fructose 6-phosphate (R13199, EC 5.3.1.9). Catalysed by glucose-6-phosphate isomerase: GPI.
* D-Glucose 1-phosphate <=> D-Glucose 6-phosphate (R08639, EC 5.4.2.2). Catalysed by phosphoglucomutase: PGM1.
* D-Glucose 6-phosphate <=> D-Glucose. ATP + D-Glucose <=> ADP + D-Glucose 6-phosphate (R00299, EC 2.7.1.1, 2.7.1.2). Catalysed by hexokinase: 141106072; glucokinase: GCK (141133067).
* D-Glucono-1,5-lactone <=> D-Gluconic acid. D-Glucono-1,5-lactone + H2O <=> D-Gluconic acid (R01519, EC 3.1.1.17). Catalysed by gluconolactonase: RGN (141127803).
* D-Gluconic acid <=> 6-Phospho-D-gluconate. ATP + D-Gluconic acid <=> ADP + 6-Phospho-D-gluconate (R01737, EC 2.7.1.12). Catalysed by gluconokinase: IDNK (141146910).
* D-Glucose 6-phosphate <=> D-Glucose. D-Glucose 6-phosphate + H2O <=> D-Glucose + Orthophosphate (R00303, EC 3.1.3.9). Catalysed by glucose-6-phosphatase: G6PC3 (141114215), G6PC1 (141114433).
* D-Glucose 6-phosphate <=> D-Fructose 6-phosphate (R00771, EC 5.3.1.9). Catalysed by glucose-6-phosphate isomerase: GPI.
* D-Glucose 6-phosphate <=> 1D-myo-Inositol 3-phosphate (R07324, EC 5.5.1.4). Catalysed by myo-inositol-1-phosphate synthase: ISYNA1 (141105805).
* 1D-myo-Inositol 3-phosphate <=> myo-Inositol. 1D-myo-Inositol 3-phosphate + H2O <=> myo-Inositol + Orthophosphate (R01187, EC 3.1.3.25). Catalysed by myo-inositol-1(or 4)-monophosphatase: IMPA2 (141145048), IMPA1 (141145300).
* Starch <=> D-Glucose 1-phosphate. Starch + Orthophosphate <=> Amylose + D-Glucose 1-phosphate (R02111, EC 2.4.1.1). Catalysed by glycogen phosphorylase: PYGM (141112346), PYGL (141117713), PYGB (141140608); glycogen debranching enzyme: AGL (141103563).
* Starch <=> Maltose + Dextrin. Starch <=> Dextrin + Maltose (R02112, EC 3.2.1.1). Catalysed by alpha-amylase: 141102525.
* Maltodextrin <=> Maltose. Maltodextrin + H2O <=> Maltose (R11262, EC 3.2.1.1). Catalysed by alpha-amylase: 141102525.
* alpha,alpha-Trehalose <=> D-Glucose. alpha,alpha-Trehalose + H2O <=> 2 D-Glucose (R00010, EC 3.2.1.28). Catalysed by alpha,alpha-trehalase: TREH (141110844).
* Succinate <=> Succinyl-CoA. GTP + Succinate + CoA <=> GDP + Orthophosphate + Succinyl-CoA (R00432, EC 6.2.1.4). Catalysed by succinyl-CoA synthetase alpha subunit: SUCLG1 (141120483); succinyl-CoA synthetase beta subunit: SUCLG2 (141103046), SUCLA2 (141127554).
* Succinate <=> Succinyl-CoA. ITP + Succinate + CoA <=> IDP + Orthophosphate + Succinyl-CoA (R00727, EC 6.2.1.4). Catalysed by succinyl-CoA synthetase alpha subunit: SUCLG1; succinyl-CoA synthetase beta subunit: SUCLG2, SUCLA2.
* Succinate <=> Fumarate. Quinone + Succinate <=> Hydroquinone + Fumarate (R02164, EC 1.3.5.1). Catalysed by succinate dehydrogenase (ubiquinone) iron-sulfur subunit: SDHB (141110272); succinate dehydrogenase (ubiquinone) cytochrome b560 subunit: SDHC (141116899), 141146773.
* L-Threonine <=> 2-Oxobutanoate. L-Threonine <=> 2-Oxobutanoate + Ammonia (R00996, EC 4.3.1.19). Catalysed by threonine dehydratase: 141106231; L-serine/L-threonine ammonia-lyase: SDS, 141144497.
* Fe-coproporphyrin III <=> Coproporphyrin III. Fe-coproporphyrin III + 2 H+ <=> Coproporphyrin III + Fe2+ (R11329, EC 4.99.1.9). Catalysed by protoporphyrin/coproporphyrin ferrochelatase: FECH.
* Aminofructose 6-phosphate <=> Iminoerythrose 4-phosphate. Aminofructose 6-phosphate + D-Ribose 5-phosphate <=> Iminoerythrose 4-phosphate + Sedoheptulose 7-phosphate (R06590, EC 2.2.1.1). Catalysed by transketolase: TKT, 141108561.
* AMP <=> ADP. ADP + H2O <=> AMP + Orthophosphate (R00122, EC 3.6.1.5). Catalysed by apyrase: ENTPD1, 141108399, 141108400, ENTPD3.
* AMP <=> ADP. ATP + AMP <=> 2 ADP (R00127, EC 2.7.4.3). Catalysed by adenylate kinase: AK5 (141103750), AK4 (141103805), AK1 (141108645), AK8 (141108686), AK7 (141117420), AK2 (141128195); adenylate kinase: AK6 (141135398); adenylate/nucleoside-diphosphate kinase: AK9.
* AMP <=> IMP. AMP + H2O <=> IMP + Ammonia (R00181, EC 3.5.4.6). Catalysed by AMP deaminase: AMPD3 (141111885), AMPD1 (141128414), AMPD2 (141128542).
* IMP <=> 1-(5'-Phosphoribosyl)-5-formamido-4-imidazolecarboxamide. IMP + H2O <=> 1-(5'-Phosphoribosyl)-5-formamido-4-imidazolecarboxamide (R01127, EC 3.5.4.10). Catalysed by phosphoribosylaminoimidazolecarboxamide formyltransferase / IMP cyclohydrolase: ATIC (141146906).
* IMP <=> Xanthosine 5'-phosphate. IMP + NAD+ + H2O <=> Xanthosine 5'-phosphate + NADH + H+ (R01130, EC 1.1.1.205). Catalysed by IMP dehydrogenase: IMPDH2 (141102856), IMPDH1 (141131710), 141131872.
* Xanthosine 5'-phosphate <=> Xanthine. Xanthosine 5'-phosphate + Diphosphate <=> Xanthine + 5-Phospho-alpha-D-ribose 1-diphosphate (R02142, EC 2.4.2.8). Catalysed by hypoxanthine phosphoribosyltransferase: HPRT1 (141108020).
* Xanthosine 5'-phosphate <=> Xanthosine. Xanthosine 5'-phosphate + H2O <=> Xanthosine + Orthophosphate (R02719, EC 3.1.3.5). Catalysed by 5'-nucleotidase: NT5C2 (141105919), NT5C1A (141128168), NT5DC4 (141133041), NT5C1B (141139334), NT5M (141148675); 5'-nucleotidase: NT5E (141140087).
* AMP <=> ADP. Nucleoside triphosphate + AMP <=> NDP + ADP (R00333, EC 2.7.4.10). Catalysed by nucleoside-triphosphate--adenylate kinase: AK3 (141147806).
* L-Asparagine <=> L-Aspartate. L-Asparagine + H2O <=> L-Aspartate + Ammonia (R00485, EC 3.5.1.1). Catalysed by L-asparaginase / beta-aspartyl-peptidase: 141140011, ASRGL1 (141140031).
* Sulfate <=> Adenylyl sulfate. ATP + Sulfate <=> Diphosphate + Adenylyl sulfate (R00529, EC 2.7.7.4). Catalysed by 3'-phosphoadenosine 5'-phosphosulfate synthase: PAPSS2 (141105998), PAPSS1 (141110601).
* L-Asparagine <=> L-Aspartate. ATP + L-Aspartate + L-Glutamine + H2O <=> AMP + Diphosphate + L-Asparagine + L-Glutamate (R00578, EC 6.3.5.4). Catalysed by asparagine synthase (glutamine-hydrolysing): ASNS (141144150).
* N-Acetylornithine <=> L-Ornithine. N-Acetylornithine + H2O <=> Acetate + L-Ornithine (R00669, EC 3.5.1.14). Catalysed by aminoacylase: ACY1 (141102674).
* (S)-Lactate <=> Pyruvate. (S)-Lactate + NAD+ <=> Pyruvate + NADH + H+ (R00703, EC 1.1.1.27). Catalysed by L-lactate dehydrogenase: 141111907, LDHB (141132624).
* Ethanol <=> Acetaldehyde. Ethanol + NADP+ <=> Acetaldehyde + NADPH + H+ (R00746, EC 1.1.1.2). Catalysed by alcohol dehydrogenase (NADP+): AKR1A1 (141103918).
* Ethanol <=> Acetaldehyde. Ethanol + NAD+ <=> Acetaldehyde + NADH + H+ (R00754, EC 1.1.1.1). Catalysed by S-(hydroxymethyl)glutathione dehydrogenase / alcohol dehydrogenase: 141110032.
* 5-Phosphoribosylamine <=> 5-Phospho-alpha-D-ribose 1-diphosphate. 5-Phosphoribosylamine + Diphosphate + L-Glutamate <=> L-Glutamine + 5-Phospho-alpha-D-ribose 1-diphosphate + H2O (R01072, EC 2.4.2.14). Catalysed by amidophosphoribosyltransferase: PPAT (141114572).
* L-Leucine <=> 4-Methyl-2-oxopentanoate. L-Leucine + 2-Oxoglutarate <=> 4-Methyl-2-oxopentanoate + L-Glutamate (R01090, EC 2.6.1.42). Catalysed by branched-chain amino acid aminotransferase: 141110956, BCAT1.
* Butanoyl-CoA <=> Crotonoyl-CoA. Butanoyl-CoA + FAD <=> FADH2 + Crotonoyl-CoA (R01175, EC 1.3.3.6, 1.3.8.1, 1.3.8.7). Catalysed by acyl-CoA oxidase: ACOX1, ACOX3; butyryl-CoA dehydrogenase: ACADS (141142869); acyl-CoA dehydrogenase: ACADM (141103756); short-chain 2-methylacyl-CoA dehydrogenase: ACADSB (141105660).
* alpha-D-Glucose <=> beta-D-Glucose (R01602, EC 5.1.3.3). Catalysed by aldose 1-epimerase: GALM (141140464).
* beta-D-Glucose <=> beta-D-Glucose 6-phosphate. ATP + beta-D-Glucose <=> ADP + beta-D-Glucose 6-phosphate (R01600, EC 2.7.1.1, 2.7.1.2). Catalysed by hexokinase: 141106072; glucokinase: GCK.
* beta-D-Glucose <=> beta-D-Glucose 6-phosphate. beta-D-Glucose + ADP <=> beta-D-Glucose 6-phosphate + AMP (R09086, EC 2.7.1.147). Catalysed by ADP-dependent glucokinase: ADPGK (141131615), 141140468.
* alpha-D-Glucose <=> alpha-D-Glucose 6-phosphate. ATP + alpha-D-Glucose <=> ADP + alpha-D-Glucose 6-phosphate (R01786, EC 2.7.1.1, 2.7.1.2). Catalysed by hexokinase: 141106072; glucokinase: GCK.
* (S)-3-Hydroxybutanoyl-CoA <=> Acetoacetyl-CoA. (S)-3-Hydroxybutanoyl-CoA + NAD+ <=> Acetoacetyl-CoA + NADH + H+ (R01975, EC 1.1.1.35). Catalysed by 3-hydroxyacyl-CoA dehydrogenase: HADH (141110630); enoyl-CoA hydratase / 3-hydroxyacyl-CoA dehydrogenase / 3,2-trans-enoyl-CoA isomerase: EHHADH (141146819).
* 2-Hexaprenyl-3-methyl-5-hydroxy-6-methoxy-1,4-benzoquinone <=> Ubiquinone-6. 2-Hexaprenyl-3-methyl-5-hydroxy-6-methoxy-1,4-benzoquinone + S-Adenosyl-L-methionine <=> Ubiquinone-6 + S-Adenosyl-L-homocysteine (R02175, EC 2.1.1.64). Catalysed by polyprenyldihydroxybenzoate methyltransferase / 3-demethylubiquinol 3-O-methyltransferase: COQ3.
* Bilirubin <=> Bilirubin beta-diglucuronide. 2 UDP-glucuronate + Bilirubin <=> 2 UDP + Bilirubin beta-diglucuronide (R02389, EC 2.4.1.17). Catalysed by glucuronosyltransferase: 141146890, 141148072.
* Bilirubin beta-diglucuronide <=> D-Urobilinogen. Bilirubin beta-diglucuronide + 2 H2O + 3 Reduced acceptor <=> D-Urobilinogen + 2 D-Glucuronate + 3 Acceptor (R04979, EC 3.2.1.31). Catalysed by beta-glucuronidase: GUSB (141128054).
* Bilirubin <=> Biliverdin. Bilirubin + NAD+ <=> Biliverdin + NADH + H+ (R02391, EC 1.3.1.24). Catalysed by biliverdin reductase: BLVRA (141144653); biliverdin reductase / flavin reductase: BLVRB (141107643).
* Bilirubin <=> Biliverdin. Bilirubin + NADP+ <=> Biliverdin + NADPH + H+ (R02393, EC 1.3.1.24). Catalysed by biliverdin reductase: BLVRA; biliverdin reductase / flavin reductase: BLVRB.
* Prunasin <=> Mandelonitrile. Prunasin + H2O <=> Mandelonitrile + D-Glucose (R02558, EC 3.2.1.21). Catalysed by beta-glucosidase: 141128363; beta-glucosidase: 141116857.
* Long-chain acyl-CoA <=> Long-chain fatty acid. Long-chain acyl-CoA + H2O <=> Long-chain fatty acid + CoA (R09450, EC 3.1.2.2). Catalysed by acyl-coenzyme A thioesterase THEM4: 141116775; acyl-coenzyme A thioesterase 7: ACOT7 (141111399).
* Long-chain acyl-CoA <=> Long-chain alcohol. Long-chain acyl-CoA + 2 NADPH + 2 H+ <=> Long-chain alcohol + 2 NADP+ + CoA (R10104, EC 1.2.1.84). Catalysed by alcohol-forming fatty acyl-CoA reductase: FAR1 (141112050).
* Prunasin <=> Amygdalin. Prunasin + D-Glucose <=> Amygdalin + H2O (R02985, EC 3.2.1.21). Catalysed by beta-glucosidase: 141128363; beta-glucosidase: 141116857.
* (S)-3-Hydroxybutanoyl-CoA <=> Crotonoyl-CoA. (S)-3-Hydroxybutanoyl-CoA <=> Crotonoyl-CoA + H2O (R03026, EC 4.2.1.17). Catalysed by enoyl-CoA hydratase: ECHS1 (141106287); enoyl-CoA hydratase / 3-hydroxyacyl-CoA dehydrogenase / 3,2-trans-enoyl-CoA isomerase: EHHADH; enoyl-CoA hydratase / long-chain 3-hydroxyacyl-CoA dehydrogenase: HADHA (141139135).
* (S)-2-Methylbutanoyl-CoA <=> 2-Methylbut-2-enoyl-CoA. (S)-2-Methylbutanoyl-CoA + Acceptor <=> 2-Methylbut-2-enoyl-CoA + Reduced acceptor (R03172, EC 1.3.8.1, 1.3.8.5, 1.3.8.7). Catalysed by butyryl-CoA dehydrogenase: ACADS; acyl-CoA dehydrogenase: ACADM; short-chain 2-methylacyl-CoA dehydrogenase: ACADSB.
* Links (S)-2-Methylbutanoyl-CoA and CoA. (S)-2-Methylbutanoyl-CoA + Enzyme N6-(dihydrolipoyl)lysine <=> CoA + [Dihydrolipoyllysine-residue (2-methylpropanoyl)transferase] S-(2-methylbutanoyl)dihydrolipoyllysine (R03174, EC 2.3.1.168). Catalysed by 2-oxoisovalerate dehydrogenase E2 component (dihydrolipoyl transacylase): DBT (141103443).
* Lathosterol <=> 5alpha-Cholest-8-en-3beta-ol (R03353, EC 5.3.3.5). Catalysed by cholestenol Delta-isomerase: EBP.
* Calcidiol <=> Vitamin D3. Calcidiol + [Oxidized NADPH---hemoprotein reductase] + H2O <=> Vitamin D3 + [Reduced NADPH---hemoprotein reductase] + Oxygen (R03611, EC 1.14.14.24). Catalysed by vitamin D 25-hydroxylase: CYP2R1 (141111815).
* 5-Phosphoribosylamine <=> 5'-Phosphoribosylglycinamide. ATP + 5-Phosphoribosylamine + Glycine <=> ADP + Orthophosphate + 5'-Phosphoribosylglycinamide (R04144, EC 6.3.4.13). Catalysed by phosphoribosylamine--glycine ligase / phosphoribosylglycinamide formyltransferase / phosphoribosylformylglycinamidine cyclo-ligase: 141127719, GART (141129248).
* 5'-Phosphoribosylglycinamide <=> 5'-Phosphoribosyl-N-formylglycinamide. 10-Formyltetrahydrofolate + 5'-Phosphoribosylglycinamide <=> Tetrahydrofolate + 5'-Phosphoribosyl-N-formylglycinamide (R04325, EC 2.1.2.2). Catalysed by phosphoribosylamine--glycine ligase / phosphoribosylglycinamide formyltransferase / phosphoribosylformylglycinamidine cyclo-ligase: 141127719, GART.
* 5'-Phosphoribosyl-N-formylglycinamide <=> 2-(Formamido)-N1-(5'-phosphoribosyl)acetamidine. ATP + 5'-Phosphoribosyl-N-formylglycinamide + L-Glutamine + H2O <=> ADP + Orthophosphate + 2-(Formamido)-N1-(5'-phosphoribosyl)acetamidine + L-Glutamate (R04463, EC 6.3.5.3). Catalysed by phosphoribosylformylglycinamidine synthase: PFAS (141148191).
* 2-(Formamido)-N1-(5'-phosphoribosyl)acetamidine <=> Aminoimidazole ribotide. ATP + 2-(Formamido)-N1-(5'-phosphoribosyl)acetamidine <=> ADP + Orthophosphate + Aminoimidazole ribotide (R04208, EC 6.3.3.1). Catalysed by phosphoribosylamine--glycine ligase / phosphoribosylglycinamide formyltransferase / phosphoribosylformylglycinamidine cyclo-ligase: 141127719, GART.
* 1-(5-Phospho-D-ribosyl)-5-amino-4-imidazolecarboxylate <=> Aminoimidazole ribotide. 1-(5-Phospho-D-ribosyl)-5-amino-4-imidazolecarboxylate <=> Aminoimidazole ribotide + CO2 (R04209, EC 4.1.1.21). Catalysed by phosphoribosylaminoimidazole carboxylase / phosphoribosylaminoimidazole-succinocarboxamide synthase: PAICS (141114579).
* 1-(5-Phospho-D-ribosyl)-5-amino-4-imidazolecarboxylate <=> 1-(5'-Phosphoribosyl)-5-amino-4-(N-succinocarboxamide)-imidazole. ATP + 1-(5-Phospho-D-ribosyl)-5-amino-4-imidazolecarboxylate + L-Aspartate <=> ADP + Orthophosphate + 1-(5'-Phosphoribosyl)-5-amino-4-(N-succinocarboxamide)-imidazole (R04591, EC 6.3.2.6). Catalysed by phosphoribosylaminoimidazole carboxylase / phosphoribosylaminoimidazole-succinocarboxamide synthase: PAICS.
* 1-(5'-Phosphoribosyl)-5-amino-4-(N-succinocarboxamide)-imidazole <=> 1-(5'-Phosphoribosyl)-5-amino-4-imidazolecarboxamide. 1-(5'-Phosphoribosyl)-5-amino-4-(N-succinocarboxamide)-imidazole <=> Fumarate + 1-(5'-Phosphoribosyl)-5-amino-4-imidazolecarboxamide (R04559, EC 4.3.2.2). Catalysed by adenylosuccinate lyase: ADSL (141103251).
* 1-(5'-Phosphoribosyl)-5-amino-4-imidazolecarboxamide <=> 1-(5'-Phosphoribosyl)-5-formamido-4-imidazolecarboxamide. 10-Formyltetrahydrofolate + 1-(5'-Phosphoribosyl)-5-amino-4-imidazolecarboxamide <=> Tetrahydrofolate + 1-(5'-Phosphoribosyl)-5-formamido-4-imidazolecarboxamide (R04560, EC 2.1.2.3). Catalysed by phosphoribosylaminoimidazolecarboxamide formyltransferase / IMP cyclohydrolase: ATIC.
* (2S,3S)-3-Hydroxy-2-methylbutanoyl-CoA <=> 2-Methylacetoacetyl-CoA. (2S,3S)-3-Hydroxy-2-methylbutanoyl-CoA + NAD+ <=> 2-Methylacetoacetyl-CoA + NADH + H+ (R04203, EC 1.1.1.178, 1.1.1.35). Catalysed by 3-hydroxyacyl-CoA dehydrogenase: HADH; enoyl-CoA hydratase / 3-hydroxyacyl-CoA dehydrogenase / 3,2-trans-enoyl-CoA isomerase: EHHADH; 3-hydroxyacyl-CoA dehydrogenase / 3-hydroxy-2-methylbutyryl-CoA dehydrogenase: HSD17B10 (141108804).
* (2S,3S)-3-Hydroxy-2-methylbutanoyl-CoA <=> 2-Methylbut-2-enoyl-CoA. (2S,3S)-3-Hydroxy-2-methylbutanoyl-CoA <=> 2-Methylbut-2-enoyl-CoA + H2O (R04204, EC 4.2.1.17). Catalysed by enoyl-CoA hydratase: ECHS1; enoyl-CoA hydratase / 3-hydroxyacyl-CoA dehydrogenase / 3,2-trans-enoyl-CoA isomerase: EHHADH; enoyl-CoA hydratase / long-chain 3-hydroxyacyl-CoA dehydrogenase: HADHA.
* Lathosterol <=> 7-Dehydrocholesterol. Lathosterol + 2 Ferrocytochrome b5 + Oxygen + 2 H+ <=> 7-Dehydrocholesterol + 2 Ferricytochrome b5 + 2 H2O (R07215, EC 1.14.19.20). Catalysed by Delta7-sterol 5-desaturase: SC5D.
* 1,7-Dimethylxanthine <=> 5-Acetylamino-6-formylamino-3-methyluracil (R07940, EC 2.3.1.5). Catalysed by arylamine N-acetyltransferase: 141112830.
* 1,7-Dimethylxanthine <=> 1,7-Dimethyluric acid. 1,7-Dimethylxanthine + Oxygen + H2O <=> 1,7-Dimethyluric acid + Hydrogen peroxide (R07977, EC 1.17.3.2). Catalysed by xanthine dehydrogenase/oxidase: XDH (141140792).
* alpha-D-Glucose <=> alpha-D-Glucose 6-phosphate. alpha-D-Glucose + ADP <=> alpha-D-Glucose 6-phosphate + AMP (R09085, EC 2.7.1.147). Catalysed by ADP-dependent glucokinase: ADPGK, 141140468.
* Very-long-chain (3R)-3-hydroxyacyl-CoA <=> Very-long-chain 3-oxoacyl-CoA. Very-long-chain (3R)-3-hydroxyacyl-CoA + NADP+ <=> Very-long-chain 3-oxoacyl-CoA + NADPH + H+ (R10826, EC 1.1.1.330). Catalysed by 17beta-estradiol 17-dehydrogenase / very-long-chain 3-oxoacyl-CoA reductase: HSD17B12 (141111918), 141133545, 141134140.
* Very-long-chain (3R)-3-hydroxyacyl-CoA <=> Very-long-chain trans-2,3-dehydroacyl-CoA. Very-long-chain (3R)-3-hydroxyacyl-CoA <=> Very-long-chain trans-2,3-dehydroacyl-CoA + H2O (R10827, EC 4.2.1.134). Catalysed by very-long-chain (3R)-3-hydroxyacyl-CoA dehydratase: HACD3 (141131240), HACD1 (141145791), HACD4 (141148665).
* Very-long-chain trans-2,3-dehydroacyl-CoA <=> Very-long-chain acyl-CoA. Very-long-chain acyl-CoA + NADP+ <=> Very-long-chain trans-2,3-dehydroacyl-CoA + NADPH + H+ (R10828, EC 1.3.1.93). Catalysed by very-long-chain enoyl-CoA reductase: 141103479, TECR (141133234).
* UDP-glucose <=> D-Glucose 1-phosphate. UDP-glucose + H2O <=> UMP + D-Glucose 1-phosphate (R00287, EC 3.6.1.9). Catalysed by ectonucleotide pyrophosphatase/phosphodiesterase family member 1/3: ENPP3 (141140282), ENPP1 (141140283).
* UDP-glucose <=> D-Glucose 1-phosphate. UTP + D-Glucose 1-phosphate <=> Diphosphate + UDP-glucose (R00289, EC 2.7.7.9). Catalysed by UTP--glucose-1-phosphate uridylyltransferase: UGP2 (141140731).
* UDP-glucose <=> Amylose. UDP-glucose + Amylose <=> UDP + Amylose (R00292, EC 2.4.1.11). Catalysed by glycogen synthase: GYS1 (141110970), GYS2 (141132693); glycogenin: 141113483, GYG1 (141139609).
* D-Fructose <=> D-Fructose 6-phosphate. ATP + D-Fructose <=> ADP + D-Fructose 6-phosphate (R00760, EC 2.7.1.1). Catalysed by hexokinase: 141106072.
* Sucrose <=> D-Fructose. Sucrose + H2O <=> D-Fructose + D-Glucose (R00801, EC 3.2.1.20). Catalysed by maltase-glucoamylase: SI (141139731); lysosomal alpha-glucosidase: 141114481, GAA (141114495); neutral alpha-glucosidase C: GANC (141116979).
* (S)-3-Methyl-2-oxopentanoic acid + Enzyme N6-(lipoyl)lysine <=> [Dihydrolipoyllysine-residue (2-methylpropanoyl)transferase] S-(2-methylbutanoyl)dihydrolipoyllysine + CO2 (R04225, EC 1.2.4.4). Catalysed by 2-oxoisovalerate dehydrogenase E1 component subunit alpha: BCKDHA (141107745); 2-oxoisovalerate dehydrogenase E1 component subunit beta: BCKDHB (141140068).
* Episterol + 2 Ferrocytochrome b5 + Oxygen + 2 H+ <=> 5,7,24(28)-Ergostatrienol + 2 Ferricytochrome b5 + 2 H2O (R07505). Catalysed by Delta7-sterol 5-desaturase: SC5D.
* Enzyme N6-(dihydrolipoyl)lysine + NAD+ <=> Enzyme N6-(lipoyl)lysine + NADH + H+ (R07618, EC 1.8.1.4). Catalysed by dihydrolipoyl dehydrogenase: DLD.

[Other genes on the map]
* BPNT2 (141145190): Golgi-resident adenosine 3',5'-bisphosphate 3'-phosphatase [K15759; EC 3.1.3.7]

[Modules complete in this genome]
* C10-C20 isoprenoid biosynthesis, non-plant eukaryotes (M00367)
* C5 isoprenoid biosynthesis, mevalonate pathway (M00095)
* Heme biosynthesis, animals and fungi, glycine => heme (M00868)
